Exchange/demand reaction in Streptococcus agalactiae CCUG 24810
Subsystem of AGORA2 Streptococcus agalactiae CCUG 24810, a genome-scale metabolic model of Streptococcus agalactiae CCUG 24810, version 2.01. It holds 477 reactions and 123 genes.

1. Demand for ATP, Cytosolic (DM_atp_c_)
   ATP + Water → ADP + proton + hydrogenphosphate  (cytosol)
   MetaNetX MNXR892

2. DNA replication (dreplication)
   → DNA replication  (cytosol)
   Genes: unknown gene and (SAG0052_RS113870 or WP_001152975.1) and SAG0052_RS112865 and (WP_000246611.1 or SAG0052_RS119305) and SAG0052_RS114645 and SAG0052_RS115390 and (SAG0052_RS112445 or QOR44_RS03030 [WP_001106189.1] or gyrB [WP_000134196.1]) and (WP_000734875.1 or SAG0052_RS116495 or WP_000196869.1) and SAG0052_RS113170 and (dnaA [WP_000138202.1] or SAG0052_RS118870) and SAG0052_RS113470 and SAG0052_RS121245 and unknown gene and SAG0052_RS118985 and SAG0052_RS114570 and (SAG0052_RS117420 or SAG0052_RS113775) and (SAG0052_RS112235 or SAG0052_RS111690 or WP_000807041.1) and (QOR44_RS07790 [WP_000351869.1] or SAG0052_RS120625) and SAG0052_RS114640 and SAG0052_RS118875 and (WP_000221690.1 or SAG0052_RS120630) and SAG0052_RS113370 and SAG0052_RS120505

3. Protein biosynthesis (pbiosynthesis)
   → Protein biosynthesis  (cytosol)
   Genes: SAG0052_RS111695 and SAG0052_RS112990 and SAG0052_RS114270 and SAG0052_RS116780 and SAG0052_RS121310 and SAG0052_RS116715 and SAG0052_RS117100 and SAG0052_RS114310 and SAG0052_RS116030 and SAG0052_RS115570 and SAG0052_RS120290 and SAG0052_RS116720 and SAG0052_RS115540 and unknown gene and SAG0052_RS118930 and SAG0052_RS116790 and SAG0052_RS114290 and SAG0052_RS114235 and SAG0052_RS120280 and SAG0052_RS114245 and SAG0052_RS115495 and (fmt [WP_000163893.1] or SAG0052_RS118990) and SAG0052_RS114280 and SAG0052_RS120895 and SAG0052_RS114320 and SAG0052_RS117720 and SAG0052_RS120870 and SAG0052_RS118060 and SAG0052_RS112080 and SAG0052_RS118665 and SAG0052_RS112800 and SAG0052_RS118820 and SAG0052_RS121315 and SAG0052_RS121180 and unknown gene and SAG0052_RS115835 and SAG0052_RS114200 and SAG0052_RS113565 and SAG0052_RS114060 and SAG0052_RS114315 and SAG0052_RS114225 and SAG0052_RS114240 and SAG0052_RS118680 and SAG0052_RS114255 and SAG0052_RS113820 and SAG0052_RS117095 and SAG0052_RS115295 and SAG0052_RS114275 and SAG0052_RS120005 and SAG0052_RS114220 and SAG0052_RS116100 and SAG0052_RS120845 and SAG0052_RS111685 and SAG0052_RS114260 and SAG0052_RS114300 and SAG0052_RS116840 and (SAG0052_RS114250 or SAG0052_RS111890) and SAG0052_RS120285 and SAG0052_RS114295 and SAG0052_RS114195 and SAG0052_RS121345 and SAG0052_RS111970 and SAG0052_RS112120 and SAG0052_RS114305 and SAG0052_RS111965 and SAG0052_RS116485 and SAG0052_RS121320 and SAG0052_RS114230 and SAG0052_RS114285 and SAG0052_RS114265 and SAG0052_RS120840 and SAG0052_RS121325 and SAG0052_RS115825 and SAG0052_RS113280 and SAG0052_RS115110 and SAG0052_RS114185 and SAG0052_RS113575

4. RNA transcription (rtranscription)
   → RNA transcription  (cytosol)
   Genes: (rpoD [WP_000818341.1] or SAG0052_RS116500) and SAG0052_RS114190 and (WP_000754611.1 or SAG0052_RS121750) and SAG0052_RS112135 and SAG0052_RS112130 and SAG0052_RS119890 and unknown genes and SAG0052_RS112840 and SAG0052_RS116930 and SAG0052_RS112845 and SAG0052_RS112860 and SAG0052_RS116865

Boundary reactions, cytosol, leaves the system: 5-deoxyribose; 5-Methylthio-D-ribose; Hydroquinone; Sodium; Biotin; 5-Deoxyadenosine; teichuronic acid (GlcA + GalNac, 45 repeating unit).

Boundary reactions, cytosol, both ways: 4,5-dihydroxy-2,3-pentanedione; Produced biomass; Peptidoglycan polymer (n-1 subunits); Sulfur.

Boundary reactions, extracellular space, both ways: 1-hydroxy S-ibuprofen; 1-hydroxy S-ibuprofen-glucuronide; 1-OH-midazolam-glucuronide; 1-OH-midazolam; meso-2,6-Diaminoheptanedioate; 2-hydroxy-atorvastatin-acid / ortho-hydroxy-atorvastatin acid; 2-hydroxy-atorvastatin-acyl-glucuronide; 2-hydroxy-atorvastatin-lactone / ortho-hydroxy-atorvastatin lactone; 2-hydroxy-atorvastatin-lactone-glucuronide; 2-hydroxy-S-ibuprofen; 2-hydroxy S-ibuprofen-glucuronide; 2-Hydroxycarbamazepine; 2-Hydroxy Carbamazepine Glucuronide; 2-Hydroxymetronidazole; 2-Hydroxymetronidazole Glucuronide; 3-hydroxy S-ibuprofen; 3-hydroxy S-ibuprofen-glucuronide; 3-methoxy-acetaminophen; 3-Hydroxycarbamazepine; 3-Hydroxy Carbamazepine Glucuronide; 3-Hydroxydesloratadine; 3-Hydroxydesloratadine Glucuronide; 3-Hydroxy N-Desethylamiodarone (3-Hydroxy_MDEA) (M8); 3-Hydroxy N-Desethylamiodarone Glucuronide (3-Hydroxy_MDEA_Glc) (M15); 3-Hydroxymorphinan; 3-Hydroxymorphinan O-Glucuronide; 4-Amino-5-hydroxymethyl-2-methylpyrimidine; 4-Dehydroxytempol; 4-Dehydroxytempol 1-O-Glucuronide; 4-OH-midazolam-glucuronide; 4-Hydroxydiclofenac; 4-Hydroxydiclofenac Glucuronide; 4-Hydroxybenzyl Ketoprofen; 4-Hydroxybenzyl Ketoprofen Glucuronide; 4-Hydroxy Levamisole (M1); 4-Hydroxy Levamisole Glucuronide; 4-Hydroxymethamphetamine; 4-Hydroxymethamphetamine Glucuronide; 4-Hydroxypropanolol; 4-Hydroxypropranolol Glucuronide; 4-Hydroxytriazolam; 4-Hydroxy Triazolam Glucuronide; 4-Hydroxyvoriconazole; 4-Hydroxyvoriconazole Glucuronide; 4-OH-midazolam; 5-Hydroxy-Sulfapyridine; 5-Hydroxy-Sulfapyridine-O-Glucuronide; 5-hydroxy-fluvastatin; 5-hydroxy-fluvastatin-glucuronide; 6-beta-OH-gliclazide; 6-beta-OH-gliclazide-glucuronide; 6-hydroxy-fluvastatin; 6-hydroxy-fluvastatin-glucuronide; 7-Aminoclonazepam; 7-beta-OH-gliclazide; 7-beta-OH-gliclazide-glucuronide; 7-hydroxy-Efavirenz; 7-hydroxy-Efavirenz Glucuronide; 8,14-Dihydroxyefavirenz; 8,14-Dihydroxyefavirenz Glucuronide; 8-hydroxy-Efavirenz; 8-hydroxy-Efavirenz Glucuronide; chenodeoxycholate; N-Hydroxylated Phenacetin; N-Hydroxylated Phenacetin Glucuronide; R-6-Hydroxywarfarin; R-6-Hydroxywarfarin Glucuronate; R-7-Hydroxywarfarin; R-7-Hydroxy Warfarin Glucuronate; R-8-Hydroxywarfarin; R-8-Hydroxywarfarin Glucuronate; S-4-Hydroxywarfarin; S-4-Hydroxywarfarin Glucuronate; S-6-Hydroxywarfarin; S-6-Hydroxywarfarin Glucuronate; Acetate; Acetyl 4-Aminobenzoylglycine; Acetyl 4-Aminobenzoylglycine Glucuronide; Acetaldehyde; N-acetyl-D-glucosamine; acetaminophen/ paracetamol; Acetaminophen Glucuronide; Acetaminophen glucuronide; N-acetylneuraminate; (R)-Acetoin; Adenine; Adenosylcobalamin; L-alanine; L-alanyl-L-aspartate; L-alanyl-L-glutamine; L-alanyl-L-glutamate; L-alanylglycine; L-alanyl-L-histidine; L-alanyl-L-leucine; L-alanyl-L-threonine; 4-Hydroxyalprazolam; 4-Hydroxyalprazolam Glucuronide; Alpha-Hydroxyalprazolam; Alpha-Hydroxyalprazolam Glucuronide; Desmethylalfentanil (AM14); Desmethylalfentanil Glucuronide (AM14 Glucuronide); AM1c (cyclosporine); AM1c-glucuronide (cyclosporine); N-(4-Hydroxyphenyl)Propanamide (AM5); N-(4-Hydroxyphenyl)Propanamide Glucuronide (AM5 Glucuronide); Desmethylnoralfentanil (AM6); Desmethylnoralfentanil Glucuronide (AM6 Glucuronide); Amiodarone; Carboxylamiodarone (M12); Carboxylamiodarone Glucuronide (M19); Amiodarone Glucuronide (M16); 4-Aminobenzoylglycine; 4-Aminobenzoylglycine Glucuronide; Oxidation Product Of M3 M6; Amantadine M6 Glucuronide; 7-Amino Nitrozepam; L-arabinose; Arbutin; L-arginine; Arsenobetaine; L-asparagine; L-aspartate; atorvastatin-acid; atorvastatin-acyl-glucuronide / G2; atorvastatin-ether-glucuronide -G1; atorvastatin-lactone; atorvastatin-lactone-ether-glucuronide / G3; (Bis-(P-Hydroxyphenyl)-Pyridyl-2-Methane; Bis-(P-Hydroxy-Phenyl)-Pyridyl-2-Methane Glucuronide; BILR 355; BILR M10; BILR M12; BILR M14; BILR M15; BILR M16; BILR M7; Bosentan; Bosentan Glucuronide; Biotin; benzoate; Benzoic Acid Glucuronide; calcium(2+); S-carboxy ibuprofen; S-carboxy ibuprofen glucuronide; Carbamazepine; Carbamazepine Glucuronide; Cadmium; CD6168; CD6168 Glucuronide; cellobiose.

Boundary reactions, extracellular space, both ways: L-cysteinylglycine; Chloramphenicol; Chloramphenicol 3-Glucuronide; Choline; Cholate; Choline sulfate; Citrate; Chloride; Celecoxib; Carboxycelecoxib; Carboxycelecoxib Glucuronide; Celecoxib Glucuronide; Clopidogrel Carboxylic Acid; Clopidogrel Acyl-Beta-D-Glucuronide; Carbon dioxide; Co2+; L-Carnitine; cerivastatin-M1; cerivastatin-M23; crotonobetaine; Cu2+; cerivastatin-M1-glucuronide; cerivastatin-M23-glucuronide; L-cysteine; Clonazepam; Deaminated Amiodarone (M5); Deaminated Amiodarone Glucuronide (M14); Diclofenac; Diclofenac Acyl Glucuronide; deoxycholic acid; Di-N-Desethylamiodarone (DDEA); Di-N-Desethylamiodarone Glucuronide Conjugate (DDEA_Glc); Desmethylastemizole; Desmethylastemozole Glucuronide; Gemcitabine; 2,2-Difluorodeoxyuridine; glycochenodeoxycholate; 1,4-Dihydroxy-2-naphthoate; Diacetyl; Digoxin; Digoxin 16-Glucuronide; Deleobuvir; Deleobuvir Glucuronide; 5-O-Desmethyl Donepezil; 6-O-Desmethyldonepezil; Donepezil Metabolite M11; Donepezil Metabolite M12; Donepezil Metabolite M13; Donepezil Metabolite M14; Donepezil Metabolite M9; Etravarine Dihydroxylated (M4, M5, M6); Etravarine Dihydroxylated Glucuronide; Dihydroxyvoriconazole; Dihydroxyvoriconazole Glucuronide; 2-deoxy-D-ribose; Dextrorphan; Dextrorphan O-Glucuronide; Efavirenz; Efavirenz Glucuronide; Eltrombopag; Eltrombopag Glucuronide (M2); Eltrombopag M3 (Glucuronide Conjugate); Eltrombopag M4 (Glucuronide Conjugate); Estradiol c; Estriol c; Estrone cytosol; Ethanol; Ezetimibe; Ezetimibe Glucuronide; Fe2+; Fe3+; Ferrichrome; Formate; D-Fructose; fluvastatin; fluvstatin-glucuronide; des-isopropyl-dihydro-fluvastatin-tetranor; des-isopropyl-dihydro-fluvastatin-tetranor-glucuronide; D-Galactose; galactitol; D-Glucosamine; gamma-butyrobetaine; glycocholate; glucuronide-conjugate of 3-methoxy-acetaminophen; D-glucose; D-glucuronate; L-glutamine; Galantamine; Galantamine Glucuronide; L-glutamate; Glycine; Glycyl-L-asparagine; Glycyl-L-aspartate; glycine betaine; Glycerol; Glycerol 3-phosphate; Gly-Cys; Glycyl-L-glutamine; Glycyl-L-glutamate; Glycylleucine; Glycyl-L-methionine; Glycylphenylalanine; Glycylproline; Glycyl-L-tyrosine; Gemfibrozil; Gemfibrozil 1-O-Beta-Glucuronide; Gemfibrozil M1 (4-Ring Hydroxylated Metabolite); Gemfibrozil M2 (Benzyl Alcohol Metabolite); Gemfibrozil M3 (Benzoic Acid Metabolite); M3 Glucuronide; M2 Glucuronide; M1 Glucuronide; glucuronide-thiomethyl-acetaminophen conjugate; proton; Water; Hydrogen sulfide; Hg2+; L-histidine; Hesperetin; Hesperetin 3,7-Diglucuronide; Hesperetin 3-O-Glucuronide (Aglycone Of Hesperidin); Hesperetin 3-O-Sulfate; Hesperetin 3-O-Glucuronide 7-Sulfate; Hesperetin 7-O-Glucuronide (Aglycone Of Hesperidin); Hesperetin 7-O-Sulfate; Hesperetin 7-O-Glucuronide 3-Sulfate; ibuprofen-S; ibuprofen acyl glucuronide; L-isoleucine; Indomethacin; Indomethacin Glucuronide; Indinavir; Indanyl Glucuronide M1; Isosorbide 5-Mononitrate; Isosorbide 5-Mononitrate 2-Beta-D-Glucuronide; potassium; Ketoprofen (2-(3-Benzoylphenyl)Propionic Acid); Ketoprofen Glucuronide; D-lactate; L-lactate; L-leucine; Losartan-E3174/ losartan-M6; Losartan; Losartan-N1-glucuronide; Losartan-M4 (glucuronide derivative); Losartan-N2-glucuronide / Losartan-M7; L-lysine; Maltose; Maltohexaose; maltotriose.

Boundary reactions, extracellular space, both ways: D-Mannose; Midazolam; Midazolam Glucuronide; Midazolam-Glucuronide; D-Methionine; L-methionine; L-methionyl-L-alanine; L-methionine-R-sulfoxide; L-Methionine Sulfoxide; magnesium; Misonidazole; Misonidazole Glucuronide; Mn2+; D-Mannitol; Menaquinone 7; Menaquinone 8; Morphine; Morphine 3-Glucuronide; Morphine 6-Glucuronide; Metronidazole; Metronidazole Beta-D-Glucuronide; Sodium; Nicotinate; Nitrosochloramphenicol; Ammonium; Nisoldipine (M5); Nisoldipine (M5) Glucuronide; Norverapamil; Norverapamil Glucuronide; Nitrazepam, Benzalin, Neozepam; O2; O-Desmethylepigalantamine; O-Desmethylepigalantamine Glucuronide; O-Desmethylgalantamine; O-Desmethylgalantamine Glucuronide; Etravarine Monohydroxylated (M1, M2, M3); Etravarine Monohydroxylated Glucuronide (M7); P-Hydroxyphenobarbital; Phenobarbital O-Glucuronide; Ornithine; Lead; L-phenylalanine; Protoheme; p-hydroxyphenylpropionic acid; 3-(3-Hydroxyphenyl)Propionate Glucuronide; Phenacetin Glucuronide; hydrogenphosphate; (R)-Pantothenate; L-proline; Probenecid; Probenecid Acyl Beta-D-Glucuronide; Prontosil; Prontosil Glucuronide; Propranolol; Propranolol Glucuronide; Paroxetine Mi; Paroxetine Mii; Paroxetine Mii Glucuronide; Paroxetine Mi Glucuronide; Putrescine; pitavastatin; pitavastatin-glucuronide; pullulan (n=1200 repeat units, alpha-1,4 and alph-1,6 bounds); pravastatin; pravastatin glucuronide; Ubiquinone-8; R406; Lactam N-Glucuronide Of R406; R529; Glucuronide R529; Regorafenib; Repaglinide; Repaglinide Acyl-Beta-D-Glucuronide; D-ribose; Riboflavin; SKF 104557 (N-Despropyl Ropinirole); SKF 104557 Carbamyl Glucuronide; SKF 96990; SKF 96990 Glucuronide; Hydroxy Ropinirole; SKF 89124 Glucuronide; rosuvastatin; rosuvastatin-glucuronide; Salicin; Sb-611855 (Intermediate Of M3); Sb_Y (Intermediate Of M4); D-glucitol; SCH 488128; SCH 57871; SCH 57871 Glucuronide; L-serine; Nw 1689 (N-Dealkylated Safinamide); Nw 1689 Acyl Glucuronide; Sulfathiazole; Sulfathiazole Glucuronide; simvastatin-acyl-glucuronide; 2-Sulfamoylacetylphenol; 2-Sulfamoylacetylphenol Glucuronide; simvastatin dihydroxy acid form; SN-38; SN38 glucuronide; sulfate; Spermidine; Sulfinpyrazone; Sulfinpyrazone Glucuronide; Sulfinpyrazone Sulfone; Sulfinpyrazone Sulfone Glucuronide; Sitagliptin; Sitagliptin M3 (Ether Glucuronide Conjugate Of A Hydroxylated Derivative); Sitagliptin M4 (N-Carbomyl Glucuronide Conjugate); Succinate; Sucrose; N-(2-Methyl-3-Chlorophenyl)-Anthranilic Acid; Taurine; taurocholate; taurochenodeoxycholate; Taurodeoxycholic acid; Troglitazone; Troglitazone Glucuronide; Thiamin; L-threonine; thiomethyl-sulphoxide-conjugate-acetaminophen; Tolfenamic Acid; Tolfenamic Acid 1A; Tolfenamic Acid 1B; Tolfenamic Acid 1X; Tolfenamic Acid 2; Tolfenamic Acid 2A; Tolfenamic Acid 3; Tolfenamic Acid 4; N-(2-Hydroxymethyl-3-Chlorophenyl)-Anthranilic Acid; N-(2-Hydroxymethyl-3-Chloro-4-Hydroxyphenyl)-Anthranilic Acid; N-(2-Formyl-3-Chlorophenyl) Anthranilic Acid; N-(2-Methyl-3- Chloro-4-Hydroxyphenyl)-Anthranilic Acid; Tolfenamic Acid M4A; N-(2-Methyl-3-Chloro-5-Hydroxyphenyl)-Anthranilic Acid; Tolfenamic Acid M5A; Tolfenamic Acid M5B; N-(2-Carboxy-3-Chlorophenyl)-Anthranilic Acid; N-(2-Methyl-3-Chloro-4-Metoxyphenyl)-Anthranilic Acid; Telmisartan; Telmisartan Glucuronide; thiomethyl-conjugate-acetaminophen; Tolcapone; Tolcapone N-Acetyl Amino Metabolite; Tolcapone N-Acetyl Amino Glucuronide; Tolcapone Amine Derivative; Tolcapone Amine Glucuronide; Tolcapone 3-Beta-D-Glucuronide; Tempol 1-O-Glucuronide And 4-O-Glucoside.

Boundary reactions, extracellular space, both ways: Tempol 4-O-Glucoside; Tempol 4-O-Glucuronide; Tempol Hydroxylamine; Trehalose; L-tryptophan; thiomethyl-sulphoxide-acetaminophen-glucuronide; L-tyrosine; uracil; Urea; L-valine; Xanthine; Zinc.